Reactions with no subsystem in an organism or community that the file does not name (part 3 of 6)
Subsystem of Devosiaceae (asaldivar93/cobra), a genome-scale metabolic model of an organism or community that the file does not name. It holds 1136 reactions and 2600 genes.

- (R)-Glycerate + ATP -> PROTON cy + D-Glycerate 2-phosphate + ADP in the cytosol. _GKI_RXN_Deae, encoded by G-80400 or G-3281 or G-11773 or G6283 or EG11175.
- PROTON cy + Hydroxypyruvate + NADH <-> (R)-Glycerate + NAD+ in the cytosol. _GLYCERATE_DEHYDROGENASE_RXN_Deae, encoded by AT1G68010.
- (R)-Glycerate + ATP -> PROTON cy + 3-Phospho-D-glycerate + ADP in the cytosol. _GLY3KIN_RXN_Deae, encoded by AT1G80380. Closed in the default model.
- (2S)-2-amino-6-oxoheptanedioic acid + Ammonia + NADPH + PROTON cy <-> Meso-2,6-Diaminoheptanedioate + NADP+ + H2O in the cytosol. _DIAMINOPIMELATE_DEHYDROGENASE_RXN_Deae, encoded by G-5087 or G-5101.
- OJZCATPXPWFLHF-HPUCEMLMSA-N + Meso-2,6-Diaminoheptanedioate + ATP <-> PROTON cy + UDP-N-acetylmuramoyl-L-alanyl-D-gamma-glutamyl-meso-2,6-diaminopimelate + Phosphate + ADP in the cytosol. _UDP_NACMURALGLDAPLIG_RXN_Deae, encoded by G185E-6366 or EG10621.
- PROTON cy + (2S)-2,3,4,5-tetrahydropyridine-2,6-dicarboxylate + H2O -> (2S)-2-amino-6-oxoheptanedioic acid in the cytosol. _RXN_4821_Deae, no gene assigned.
- Succinic semialdehyde + NADH + PROTON cy -> Gamma-hydroxybutyrate + NAD+ in the cytosol. _4_HYDROXYBUTYRATE_DEHYDROGENASE_RXN_Deae, encoded by G-10251 or G-10272 or EG11847.
- Acetyl-CoA + Gamma-hydroxybutyrate -> Acetate + 4-Hydroxybutanoyl-CoA in the cytosol. _RXN_8889_Deae, encoded by G-10254 or G-10270.
- 4-Hydroxybutanoyl-CoA -> Crotonoyl-CoA + H2O in the cytosol. _RXN_8890_Deae, encoded by G-54996 or G-10490 or G-10271.
- Precorrin 5 + (S)-S-adenosyl-L-methionine + H2O <-> Acetate + S-Adenosyl-L-homocysteine + Precorrin 6A + 2 PROTON cy in the cytosol. _R322_RXN_Deae, encoded by G-499.
- (S)-S-adenosyl-L-methionine + 2-heptaprenyl-3-methyl-5-hydroxy-6-methoxy-1,4-benzoquinol <-> PROTON cy + 2-[(2E,6E,10E,14E,18E,22E)-3,7,11,15,19,23,27-heptamethyloctacosa-2,6,10,14,18,22,26-heptaen-1-yl]-5,6-dimethoxy-3-methylbenzene-1,4-diol + S-Adenosyl-L-homocysteine in the cytosol. _RXN_9229_Deae, no gene assigned.
- (S)-S-adenosyl-L-methionine + 2-[(2E,6E,10E,14E,18E,22E)-3,7,11,15,19,23,27-heptamethyloctacosa-2,6,10,14,18,22,26-heptaen-1-yl]-6-methoxybenzene-1,4-diol <-> PROTON cy + 2-methoxy-3-methyl-6-all-trans-heptaprenyl-1,4-benzoquinol + S-Adenosyl-L-homocysteine in the cytosol. _RXN_9227_Deae, no gene assigned.
- (S)-S-adenosyl-L-methionine + 2-heptaprenyl-6-hydroxyphenol <-> PROTON cy + 2-[(2E,6E,10E,14E,18E,22E)-3,7,11,15,19,23,27-heptamethyloctacosa-2,6,10,14,18,22,26-heptaen-1-yl]-6-methoxyphenol + S-Adenosyl-L-homocysteine in the cytosol. _RXN_9225_Deae, no gene assigned.
- (S)-S-adenosyl-L-methionine + 2-methoxy-6-[(2E,6E,10E,14E,18E,22E,26E,30E)-3,7,11,15,19,23,27,31,35-nonamethylhexatriaconta-2,6,10,14,18,22,26,30,34-nonaen-1-yl]benzene-1,4-diol <-> PROTON cy + 2-methoxy-3-methyl-6-all-trans-nonaprenyl-1,4-benzoquinol + S-Adenosyl-L-homocysteine in the cytosol. _RXN_9242_Deae, no gene assigned.
- (S)-S-adenosyl-L-methionine + 3-demethylubiquinol-9 <-> PROTON cy + 2,3-dimethoxy-5-methyl-6-[(2E,6E,10E,14E,18E,22E,26E,30E)-3,7,11,15,19,23,27,31,35-nonamethylhexatriaconta-2,6,10,14,18,22,26,30,34-nonaen-1-yl]benzene-1,4-diol + S-Adenosyl-L-homocysteine in the cytosol. _21164_RXN_Deae, encoded by G-10586.
- (S)-S-adenosyl-L-methionine + 2-nonaprenyl-6-hydroxyphenol <-> PROTON cy + 2-methoxy-6-(all-trans-nonaprenyl)phenol + S-Adenosyl-L-homocysteine in the cytosol. _RXN_9240_Deae, no gene assigned.
- (S)-S-adenosyl-L-methionine + 2-decaprenyl-5-hydroxy-6-methoxy-3-methyl-1,4-benzoquinol <-> PROTON cy + Q10h2 + S-Adenosyl-L-homocysteine in the cytosol. _RXN_9237_Deae, encoded by HS05632 or G-55027.
- (S)-S-adenosyl-L-methionine + 2-[(2E,6E,10E,14E,18E,22E,26E,30E,34E)-3,7,11,15,19,23,27,31,35,39-decamethyltetraconta-2,6,10,14,18,22,26,30,34,38-decaen-1-yl]-6-methoxybenzene-1,4-diol <-> PROTON cy + 2-decaprenyl-6-methoxy-3-methyl-1,4-benzoquinol + S-Adenosyl-L-homocysteine in the cytosol. _RXN_9235_Deae, encoded by HS03347 or G-55028.
- (S)-S-adenosyl-L-methionine + 2-decaprenyl-6-hydroxyphenol <-> PROTON cy + 2-[(2E,6E,10E,14E,18E,22E,26E,30E,34E)-3,7,11,15,19,23,27,31,35,39-decamethyltetraconta-2,6,10,14,18,22,26,30,34,38-decaen-1-yl]-6-methoxyphenol + S-Adenosyl-L-homocysteine in the cytosol. _RXN_9233_Deae, encoded by G-55027.
- (S)-S-adenosyl-L-methionine + Malonyl-[acyl-carrier protein] <-> Malonyl-[acp] methyl ester + S-Adenosyl-L-homocysteine in the cytosol. _RXN_11475_Deae, encoded by EG10119.
- (S)-S-adenosyl-L-methionine + 2-Octaprenyl-6-hydroxyphenol <-> PROTON cy + 2-Octaprenyl-6-methoxyphenol + S-Adenosyl-L-homocysteine in the cytosol. _2_OCTAPRENYL_6_OHPHENOL_METHY_RXN_Deae, encoded by EG11143.
- 2-Octaprenyl-6-methoxyphenol + O2 + NADPH + PROTON cy -> 2-Octaprenyl-6-methoxy-1,4-benzoquinol + H2O + NADP+ in the cytosol. _2_OCTAPRENYL_6_METHOXYPHENOL_HYDROX_RXN_Deae, encoded by G-55024 or EG11324.
- (S)-S-adenosyl-L-methionine + 2-Octaprenyl-6-methoxy-1,4-benzoquinol <-> PROTON cy + S-Adenosyl-L-homocysteine + 2-Octaprenyl-3-methyl-6-methoxy- 1,4-benzoquinol in the cytosol. _2_OCTAPRENYL_METHOXY_BENZOQ_METH_RXN_Deae, encoded by EG11473.
- (S)-S-adenosyl-L-methionine + 2-Octaprenyl-3-methyl-5-hydroxy-6-methoxy-1,4-benzoquinol <-> PROTON cy + Ubiquinol-8 + S-Adenosyl-L-homocysteine in the cytosol. _DHHB_METHYLTRANSFER_RXN_Deae, encoded by EG11143.
- (S)-S-adenosyl-L-methionine + NNXVOJHDIACVHI-DLNMIVMTSA-H <-> Precorrin 8 + S-Adenosyl-L-homocysteine + 2 PROTON cy in the cytosol. _RXN_13826_Deae, encoded by G-489.
- (S)-S-adenosyl-L-methionine + Precorrin 6B + PROTON cy <-> NNXVOJHDIACVHI-DLNMIVMTSA-H + S-Adenosyl-L-homocysteine + CO2 in the cytosol. _RXN_13824_Deae, encoded by G-489.
- (S)-S-adenosyl-L-methionine + 3,3',3'',3'''-[(12S,13S)-3,8,13,17-tetrakis(carboxymethyl)-13-methyl-5,10,12,13,20,24-hexahydroporphyrin-2,7,12,18-tetrayl]tetrapropanoic acid <-> S-Adenosyl-L-homocysteine + Dihydrosirohydrochlorin in the cytosol. _RXN_8675_Deae, encoded by G-508 or STM3477 or G-9411 or G3O-32035 or EG10188.
- (S)-S-adenosyl-L-methionine + Precorrin 4 <-> Precorrin 5 + S-Adenosyl-L-homocysteine + PROTON cy in the cytosol. _211133_RXN_Deae, encoded by G-498.
- (S)-S-adenosyl-L-methionine + Precorrin 3B <-> 2 PROTON cy + Precorrin 4 + S-Adenosyl-L-homocysteine in the cytosol. _211131_RXN_Deae, encoded by G-497.
- (S)-S-adenosyl-L-methionine + Dihydrosirohydrochlorin <-> PROTON cy + S-Adenosyl-L-homocysteine + Precorrin 3 A in the cytosol. _211130_RXN_Deae, encoded by G-509.
- (S)-S-adenosyl-L-methionine + Uroporphyrinogen III <-> PROTON cy + S-Adenosyl-L-homocysteine + 3,3',3'',3'''-[(12S,13S)-3,8,13,17-tetrakis(carboxymethyl)-13-methyl-5,10,12,13,20,24-hexahydroporphyrin-2,7,12,18-tetrayl]tetrapropanoic acid in the cytosol. _UROPORIIIMETHYLTRANSA_RXN_Deae, encoded by G-508 or G-9411 or STM3477 or G3O-32035 or EG10188.
- (S)-S-adenosyl-L-methionine + a cis,cis-delta19-37-C56:2-[acp] + H2O <-> a cis-delta19-37-hydroxy-38-methyl-C57:1-[acp] + S-Adenosyl-L-homocysteine + PROTON cy in the cytosol. _RXN1G_2527_Deae, encoded by G185E-4785.
- (S)-S-adenosyl-L-methionine + a trans-delta18-37-hydroxy-20,38-dimethyl-C58:1-[acp] <-> a trans-delta18-37-methoxy-20,38-dimethyl-C58:1-[acp] + S-Adenosyl-L-homocysteine + PROTON cy in the cytosol. _RXN_15342_Deae, encoded by G185E-4786.
- (S)-S-adenosyl-L-methionine + a cis-delta19-37-hydroxy-38-methyl-C57:1-[acp] <-> a cis-delta19-37-methoxy-38-methyl-C57:1-[acp] + S-Adenosyl-L-homocysteine + PROTON cy in the cytosol. _RXN_15340_Deae, encoded by G185E-4786.
- (S)-S-adenosyl-L-methionine + a cis-delta21-39-hydroxy-40-methyl-C59:1-[acp] <-> a trans-delta20-39-hydroxy-40-methyl-C60:1-[acp] + S-Adenosyl-L-homocysteine + PROTON cy in the cytosol. _RXN1G_3660_Deae, encoded by G185E-4788.
- (S)-S-adenosyl-L-methionine + a cis-delta21-39-oxo-40-methyl-C59:1-[acp] <-> a cis-keto-C60-meroacyl-[acp] + S-Adenosyl-L-homocysteine + PROTON cy in the cytosol. _RXN1G_3641_Deae, encoded by G185E-4787.
- (S)-S-adenosyl-L-methionine + a cis,cis-delta21,39-C58:2-[acp] + H2O <-> a cis-delta21-39-hydroxy-40-methyl-C59:1-[acp] + S-Adenosyl-L-homocysteine + PROTON cy in the cytosol. _RXN1G_3613_Deae, encoded by G185E-4785.
- (S)-S-adenosyl-L-methionine + a trans-delta18-37-methoxy-20,38-dimethyl-C58:1-[acp] <-> a trans-methoxy-C60-meroacyl-[acp] + S-Adenosyl-L-homocysteine + PROTON cy in the cytosol. _RXN1G_3256_Deae, encoded by G185E-4635.
- (S)-S-adenosyl-L-methionine + a cis-delta19-37-hydroxy-38-methyl-C57:1-[acp] <-> a trans-delta18-37-hydroxy-20,38-dimethyl-C58:1-[acp] + S-Adenosyl-L-homocysteine + PROTON cy in the cytosol. _RXN1G_3232_Deae, encoded by G185E-4788.
- (S)-S-adenosyl-L-methionine + a cis-delta19-37-methoxy-38-methyl-C57:1-[acp] <-> a cis-methoxy-C59-meroacyl-[acp] + S-Adenosyl-L-homocysteine + PROTON cy in the cytosol. _RXN1G_2544_Deae, encoded by G185E-4787.
- 2 (S)-S-adenosyl-L-methionine + a cis,cis-delta19,31-C50:2-[acp] <-> 2 S-Adenosyl-L-homocysteine + 2 PROTON cy + a C52-alpha-meroacyl-[acp] in the cytosol. _RXN1G_45_Deae, encoded by G185E-4787 or G185E-4597.
- (S)-S-adenosyl-L-methionine + Demethylated-methyl-acceptors <-> S-Adenosyl-L-homocysteine + Methylated-methyl-acceptors + PROTON cy in the cytosol. _RXN_7605_Deae, no gene assigned.
- S-Adenosyl-L-homocysteine + H2O <-> L-Homocysteine + Adenosine in the cytosol. _ADENOSYLHOMOCYSTEINASE_RXN_Deae, encoded by G-6562 or HS02273.
- 5 Methyltetrahydropteroyltri L glutamate + L-Homocysteine -> Tetrahydropteroyltri L glutamate + L-Methionine in the cytosol. _HOMOCYSMET_RXN_Deae, encoded by YER091C or G-7121 or AT5G17920 or AT3G03780 or G-9131 or G18NG-10711 or G-11130 or EG10584.
- formylmethionine tRNA + L-Methionine + ATP <-> L-methionyl-tRNAfmet + Diphosphate + AMP in the cytosol. _RXN_16165_Deae, encoded by EG10586.
- TRNA(Met) + L-Methionine + ATP <-> L-Methionyl-tRNA (Met) + Diphosphate + AMP in the cytosol. _METHIONINE__TRNA_LIGASE_RXN_Deae, encoded by EG10586.
- ATP + L-Methionine + H2O <-> (S)-S-adenosyl-L-methionine + Phosphate + Diphosphate in the cytosol. _S_ADENMETSYN_RXN_Deae, encoded by YLR180W or YDR502C or AT1G02500 or G-6542 or G-9126 or G-10634 or G-11129 or HP0197 or HS07715 or HS09847 or HS00531 or EG10589.
- Coproporphyrinogen III + 2 (S)-S-adenosyl-L-methionine -> 2 CO2 + 2 5'-Deoxyadenosine + 2 L-Methionine + Protoporphyrinogen IX in the cytosol. _HEMN_RXN_Deae, encoded by G-44425 or EG11836.
- (S)-S-adenosyl-L-methionine + De-hypoxanthine futalosine <-> Cyclic de-hypoxanthine futalosine + L-Methionine + 5'-Deoxyadenosine + PROTON cy in the cytosol. _RXN_10620_Deae, encoded by G-11331 or G-17732 or G-17740 or G-17741 or G-17744.
- (S)-S-adenosyl-L-methionine + 5-Aminoimidazole ribonucleotide <-> 4-Amino-2-methyl-5-phosphomethylpyrimidine + 5'-Deoxyadenosine + L-Methionine + Formate + Carbon monoxide + 3 PROTON cy in the cytosol. _PYRIMSYN1_RXN_Deae, encoded by AT2G29630 or G-11356 or BSU08790 or EG11585.
- 4-Amino-2-methyl-5-phosphomethylpyrimidine + ATP <-> 2-Methyl-4-amino-5-hydroxymethylpyrimidine diphosphate + ADP in the cytosol. _PYRIMSYN3_RXN_Deae, encoded by AT1G22940 or BSU11710 or G3O-33466 or G3O-34143 or G7135.
- (2R,5Z)-4-methyl-5-[2-(phosphonatooxy)ethylidene]-2,5-dihydro-1,3-thiazole-2-carboxylate + 2-Methyl-4-amino-5-hydroxymethylpyrimidine diphosphate + 2 PROTON cy <-> Thiamin monophosphate + CO2 + Diphosphate in the cytosol. _RXN_12611_Deae, encoded by EG11586.
- Thiamin monophosphate + ATP -> Thiamine diphosphate + ADP in the cytosol. _THI_P_KIN_RXN_Deae, encoded by BSU05900 or G6234.
- 5'-Deoxyadenosine + H2O -> 5'-deoxyribose + Adenine in the cytosol. _RXN0_6550_Deae, encoded by G-80672 or EG11090.
- Deoxyadenosine + Phosphate <-> Adenine + 2-Deoxy-alpha-D-ribose 1-phosphate in the cytosol. _DEOXYADENPHOSPHOR_RXN_Deae, encoded by EG10222.
- 2-Deoxy-alpha-D-ribose 1-phosphate -> 2-Deoxy-D-ribose 5-phosphate in the cytosol. _D_PPENTOMUT_RXN_Deae, encoded by HS09924 or EG10220.
- Deoxyguanosine + Phosphate <-> Guanine + 2-Deoxy-alpha-D-ribose 1-phosphate in the cytosol. _DEOXYGUANPHOSPHOR_RXN_Deae, encoded by HS02151 or EG10222.
- Deoxyinosine + Phosphate <-> Hypoxanthine + 2-Deoxy-alpha-D-ribose 1-phosphate in the cytosol. _DEOXYINOPHOSPHOR_RXN_Deae, encoded by HS02151 or EG10222.
- 2-Deoxy-alpha-D-ribose 1-phosphate + Thymine -> Phosphate + Thymidine in the cytosol. _THYM_PHOSPH_RXN_Deae, encoded by G-15523 or HS00442 or EG12159 or EG10219.
- Thymidine + ATP <-> PROTON cy + DTMP + ADP in the cytosol. _THYKI_RXN_Deae, encoded by G-15530 or HS09420 or HS09657 or AT5G23070 or AT3G07800 or GJAJ-5254 or EG10994.
- PROTON cy + (2S)-2-methyl-3-oxobutanedioic acid -> 2-Oxobutanoate + CO2 in the cytosol. _RXN_7746_Deae, no gene assigned.
- CO2 + Propanoyl-CoA + PROTON cy + 2 Reduced ferredoxin -> 2-Oxobutanoate + CoA + 2 Oxidized ferredoxin in the cytosol. _2_OXOBUTYRATE_SYNTHASE_RXN_Deae, encoded by G-9244.
- N2-Acetyl-L-ornithine + Carbamoyl phosphate <-> PROTON cy + (2S)-2-(acetylamino)-5-[(aminocarbonyl)amino]pentanoic acid + Phosphate in the cytosol. _2139_RXN_Deae, encoded by G-9346.
- (2S)-2-(acetylamino)-5-[(aminocarbonyl)amino]pentanoic acid + H2O -> L-Citrulline + Acetate in the cytosol. _RXN_7933_Deae, encoded by G-9347.
- (3E)-2-oxohex-3-enedioic acid + PROTON cy -> (2Z)-2-hydroxypenta-2,4-dienoic acid + CO2 in the cytosol. _41177_RXN_Deae, encoded by G-9773 or G-10165 or G-11252 or G-11545 or G-11246.
- PROTON cy + 1-O-phosphono-alpha-D-mannopyranose + GTP <-> GDP-D-mannose + Diphosphate in the cytosol. _27713_RXN_Deae, encoded by AT2G39770 or G-10182 or G-10184 or G-10181 or EG10161.
- GDP-D-mannose -> GDP-4-dehydro-6-deoxy-D-mannose + H2O in the cytosol. _GDPMANDEHYDRA_RXN_Deae, encoded by AT3G51160 or G-9848 or G-9852 or G-10340 or G-10345 or G-43700 or EG11787.
- GDP-4-dehydro-6-deoxy-D-mannose + NADH + PROTON cy <-> GDP-6-deoxy-D-talose + NAD+ in the cytosol. _GDP_6_DEOXY_D_TALOSE_4_DEHYDROGENASE_RXN_Deae, encoded by G-10341.
- GDP-4-dehydro-6-deoxy-D-mannose + NADH + PROTON cy <-> GDP-6-deoxy-D-mannose + NAD+ in the cytosol. _GDP_4_DEHYDRO_D_RHAMNOSE_REDUCTASE_RXN_Deae, encoded by G-9851 or G-9853.
- GDP-4-dehydro-6-deoxy-D-mannose + L-Glutamate <-> GDP-4-amino-4,6-dideoxy-alpha-D-mannose(1-) + 2-Oxoglutarate in the cytosol. _RXN_8953_Deae, encoded by G-10346.
- L-Tyrosine + 2-Oxoglutarate <-> 3-(4-Hydroxyphenyl)pyruvate + L-Glutamate in the cytosol. _TYROSINE_AMINOTRANSFERASE_RXN_Deae, encoded by HS06761 or G-9315 or G-11537 or YGL202W or G-27194 or YHR137W or G-58769 or G-272 or EG11040 or EG10096.
- L-Glutamate + LysW-C-Terminal-L-Glutamate + ATP -> LysW-L-glutamate + ADP + Phosphate + PROTON cy in the cytosol. _RXN_15003_Deae, encoded by G-17812.
- LysW-L-glutamate + ATP -> LysW-L-glutamate-5-phosphate + ADP in the cytosol. _RXN_15005_Deae, encoded by G-17813.
- LysW-L-glutamate-5-phosphate + NADPH + PROTON cy -> LysW-L-glutamate 5-semialdehyde + NADP+ + Phosphate in the cytosol. _RXN_15006_Deae, encoded by G-17814.
- PROTON cy + Orotidine 5'-phosphate -> CO2 + UMP in the cytosol. _OROTPDECARB_RXN_Deae, encoded by AT3G54470 or BSU15550 or YEL021W or EG10809.
- UDP-N-acetyl-D-glucosamine + (2Z,6Z,10Z,14Z,18Z,22Z,26Z,30Z,34E,38E)-3,7,11,15,19,23,27,31,35,39,43-undecamethyltetratetraconta-2,6,10,14,18,22,26,30,34,38,42-undecaen-1-yl phosphate <-> Undecaprenyl diphospho N-acetyl-glucosamine + UMP in the cytosol. _GLCNACPTRANS_RXN_Deae, encoded by BSU35530 or G-17611 or G-44667 or G-44679 or EG10840.
- LFTYTUAZOPRMMI-ZYQOOJPVSA-L + Undecaprenyl diphospho N-acetyl-glucosamine <-> 2-acetamido-4-O-(2-acetamido-2-deoxy-beta-D-mannopyranosyl)-2-deoxy-1-O-{[({[(2Z,6Z,10Z,14Z,18Z,22Z,26Z,30Z,34E,38E)-3,7,11,15,19,23,27,31,35,39,43-undecamethyltetratetraconta-2,6,10,14,18,22,26,30,34,38,42-undecaen-1-yl]oxy}phosphinato)oxy]phosphinato}-alpha-D-glucopyranose + UDP + PROTON cy in the cytosol. _TEICHOICSYN2_RXN_Deae, encoded by BSU35750 or G-44661 or G-44684.
- 2-acetamido-4-O-(2-acetamido-2-deoxy-beta-D-mannopyranosyl)-2-deoxy-1-O-{[({[(2Z,6Z,10Z,14Z,18Z,22Z,26Z,30Z,34E,38E)-3,7,11,15,19,23,27,31,35,39,43-undecamethyltetratetraconta-2,6,10,14,18,22,26,30,34,38,42-undecaen-1-yl]oxy}phosphinato)oxy]phosphinato}-alpha-D-glucopyranose + CDPglycerol <-> PROTON cy + CPD-5802 + CMP in the cytosol. _TEICHOICSYN3_RXN_Deae, encoded by BSU35760 or G-44662 or G-44683.
- CPD-5802 + CDPglycerol <-> (Gro-P)n-Gro-P-ManNAc-GlcNAc-PP-undecaprenol + CMP in the cytosol. _TEICHOICSYN4_RXN_Deae, encoded by BSU35720 or G-44663.
- UDPglucose + (Gro-P)n-Gro-P-ManNAc-GlcNAc-PP-undecaprenol <-> Teichoic-P-Gro-Glc + UDP + PROTON cy in the cytosol. _TEICHOICSYN5_RXN_Deae, encoded by BSU35730.
- PROTON cy + N-Carbamoyl-L-aspartate <-> (S)-Dihydroorotate + H2O in the cytosol. _DIHYDROOROT_RXN_Deae, encoded by HS01483 or BSU15500 or YLR420W or EG10806.
- 1-deoxy-1-(N6-lysino)-D-fructose + Carbamoyl phosphate <-> PROTON cy + N-Carbamoyl-L-aspartate + Phosphate in the cytosol. _ASPCARBTRANS_RXN_Deae, encoded by G-209 or HS01483 or AT3G20330 or BSU15490 or YJL130C or EG10811 or EG10805.
- 2-[(2E,6E,10E,14E,18E,22E)-3,7,11,15,19,23,27-heptamethyloctacosa-2,6,10,14,18,22,26-heptaen-1-yl]phenol + O2 + NADPH + PROTON cy -> 2-heptaprenyl-6-hydroxyphenol + H2O + NADP+ in the cytosol. _RXN_9224_Deae, no gene assigned.
- PROTON cy + 3-[(2E,6E,10E,14E,18E,22E)-3,7,11,15,19,23,27-heptamethyloctacosa-2,6,10,14,18,22,26-heptaen-1-yl]-4-hydroxybenzoic acid -> 2-[(2E,6E,10E,14E,18E,22E)-3,7,11,15,19,23,27-heptamethyloctacosa-2,6,10,14,18,22,26-heptaen-1-yl]phenol + CO2 in the cytosol. _RXN_9223_Deae, no gene assigned.
- 2-[(2E,6E,10E,14E,18E,22E)-3,7,11,15,19,23,27-heptamethyloctacosa-2,6,10,14,18,22,26-heptaen-1-yl]-6-methoxyphenol + O2 + NADPH + PROTON cy -> 2-[(2E,6E,10E,14E,18E,22E)-3,7,11,15,19,23,27-heptamethyloctacosa-2,6,10,14,18,22,26-heptaen-1-yl]-6-methoxybenzene-1,4-diol + H2O + NADP+ in the cytosol. _RXN_9226_Deae, no gene assigned.
- 3-nonaprenyl-4-hydroxybenzoic acid + PROTON cy -> 2-[(2E,6E,10E,14E,18E,22E,26E,30E)-3,7,11,15,19,23,27,31,35-nonamethylhexatriaconta-2,6,10,14,18,22,26,30,34-nonaen-1-yl]phenol + CO2 in the cytosol. _RXN_9238_Deae, no gene assigned.
- 2-[(2E,6E,10E,14E,18E,22E,26E,30E)-3,7,11,15,19,23,27,31,35-nonamethylhexatriaconta-2,6,10,14,18,22,26,30,34-nonaen-1-yl]phenol + O2 + NADPH + PROTON cy -> 2-nonaprenyl-6-hydroxyphenol + H2O + NADP+ in the cytosol. _RXN_9239_Deae, encoded by G-55023.
- 2-methoxy-6-(all-trans-nonaprenyl)phenol + O2 + NADPH + PROTON cy -> 2-methoxy-6-[(2E,6E,10E,14E,18E,22E,26E,30E)-3,7,11,15,19,23,27,31,35-nonamethylhexatriaconta-2,6,10,14,18,22,26,30,34-nonaen-1-yl]benzene-1,4-diol + H2O + NADP+ in the cytosol. _RXN_9241_Deae, encoded by G-55023.
- 2-[(2E,6E,10E,14E,18E,22E,26E,30E,34E)-3,7,11,15,19,23,27,31,35,39-decamethyltetraconta-2,6,10,14,18,22,26,30,34,38-decaen-1-yl]phenol + O2 + NADPH + PROTON cy -> 2-decaprenyl-6-hydroxyphenol + H2O + NADP+ in the cytosol. _RXN_9232_Deae, encoded by G-55029.
- PROTON cy + 3-Decaprenyl-4-hydroxybenzoate -> 2-[(2E,6E,10E,14E,18E,22E,26E,30E,34E)-3,7,11,15,19,23,27,31,35,39-decamethyltetraconta-2,6,10,14,18,22,26,30,34,38-decaen-1-yl]phenol + CO2 in the cytosol. _RXN_9231_Deae, encoded by G-55026.
- 2-[(2E,6E,10E,14E,18E,22E,26E,30E,34E)-3,7,11,15,19,23,27,31,35,39-decamethyltetraconta-2,6,10,14,18,22,26,30,34,38-decaen-1-yl]-6-methoxyphenol + O2 + NADPH + PROTON cy -> 2-[(2E,6E,10E,14E,18E,22E,26E,30E,34E)-3,7,11,15,19,23,27,31,35,39-decamethyltetraconta-2,6,10,14,18,22,26,30,34,38-decaen-1-yl]-6-methoxybenzene-1,4-diol + H2O + NADP+ in the cytosol. _RXN_9234_Deae, encoded by G-55029.
- 5-Phospho-beta-D-ribosylamine + ATP + Glycine <-> PROTON cy + ADP + Phosphate + N1-(5-Phospho-D-ribosyl)glycinamide in the cytosol. _GLYRIBONUCSYN_RXN_Deae, encoded by YGL234W or HS08358 or EG10792.
- 6-hydroxymethyl dihydropterin + ATP <-> PROTON cy + 6-hydroxymethyl-dihydropterin pyrophosphate + AMP in the cytosol. _H2PTERIDINEPYROPHOSPHOKIN_RXN_Deae, encoded by G-6819 or G-15929 or G-34502 or EG11374.
- 6-hydroxymethyl-dihydropterin pyrophosphate + 4-Aminobenzoate -> 4-{[(2-amino-4-oxo-3,4,7,8-tetrahydropteridin-6-yl)methyl]amino}benzoate + Diphosphate in the cytosol. _H2PTEROATESYNTH_RXN_Deae, encoded by G-6819 or G-34502 or EG50011.
- PROTON cy + 3-Dehydroshikimate + NADPH -> Shikimate + NADP+ in the cytosol. _SHIKIMATE_5_DEHYDROGENASE_RXN_Deae, encoded by G-282 or YDR127W or AT3G06350 or G-34510 or EG10077.
- Shikimate + ATP -> PROTON cy + Shikimate 5-phosphate + ADP in the cytosol. _SHIKIMATE_KINASE_RXN_Deae, encoded by G-283 or YDR127W or AT2G21940 or AT4G39540 or G-34509 or EG10081 or EG10082.
- (2Z,4Z)-3-methylhexa-2,4-dienedioic acid + PROTON cy -> (2-methyl-5-oxo-2,5-dihydrofuran-2-yl)acetic acid in the cytosol. _RXN_10081_Deae, encoded by G-11013.
- (2-methyl-5-oxo-2,5-dihydrofuran-2-yl)acetic acid -> (3-methyl-5-oxo-2,5-dihydrofuran-2-yl)acetic acid in the cytosol. _549914_RXN_Deae, encoded by G-11216.
- (3-methyl-5-oxo-2,5-dihydrofuran-2-yl)acetic acid -> 4-Methyl-3-oxoadipate-enol-lactone in the cytosol. _RXN_10082_Deae, encoded by G-11217.
- 4-Methyl-3-oxoadipate-enol-lactone + H2O -> 4-Methyl-3-oxoadipate + PROTON cy in the cytosol. _RXN_10083_Deae, no gene assigned.
- Succinyl-CoA + 4-Methyl-3-oxoadipate -> Succinate + 4-methyl-3-ketoadipyl-CoA in the cytosol. _RXN_10085_Deae, no gene assigned.
- 4-methyl-3-ketoadipyl-CoA + CoA -> (2S)-methylsuccinyl-CoA + Acetyl-CoA in the cytosol. _RXN_10086_Deae, no gene assigned.
- (3S)-3-Carboxy-3-hydroxypropanoyl-CoA <-> Glyoxylate + Acetyl-CoA in the cytosol. _MALYL_COA_LYASE_RXN_Deae, encoded by G-2882 or G-10359 or G-10372 or G-12545 or G-54992 or G-12554.
- Acetyl-CoA + Pyruvate + H2O -> PROTON cy + (2R)-2-Hydroxy-2-methylbutanedioate + CoA in the cytosol. _RXN_7743_Deae, encoded by G-9230 or G-9235.
- (2R)-2-Hydroxy-2-methylbutanedioate <-> Citraconate + H2O in the cytosol. _R_2_METHYLMALATE_DEHYDRATASE_RXN_Deae, encoded by G-9233 or G-9232 or G-10404 or G-10403.
- Citraconate + H2O <-> D-erythro-3-Methylmalate in the cytosol. _RXN_7744_Deae, encoded by G-9233 or G-9232 or G-10404 or G-10403.
- D-erythro-3-Methylmalate + NAD+ -> 2-Oxobutanoate + CO2 + NADH in the cytosol. _RXN_7745_Deae, encoded by G-9234 or G-10405.
- UDP-N-acetylmuramoyl-L-alanyl-gamma-D-glutamyl-L-lysine + D-Alanyl-D-alanine + ATP <-> PROTON cy + UDP-N-acetylmuramoyl-L-alanyl-D-glutamyl-L-lysyl-D-alanyl-D-alanine + Phosphate + ADP in the cytosol. _63210_RXN_Deae, encoded by G-9475.
- OJZCATPXPWFLHF-HPUCEMLMSA-N + L-Lysine + ATP <-> PROTON cy + Phosphate + UDP-N-acetylmuramoyl-L-alanyl-gamma-D-glutamyl-L-lysine + ADP in the cytosol. _6327_RXN_Deae, encoded by G-9473 or G-12446.
- ATP + 2 D-Alanine <-> ADP + D-Alanyl-D-alanine + PROTON cy + Phosphate in the cytosol. _DALADALALIG_RXN_Deae, encoded by G185E-7236 or G-11847 or EG10214 or EG10213.
- UDP-N-acetylmuramoyl-L-alanyl-D-gamma-glutamyl-meso-2,6-diaminopimelate + D-Alanyl-D-alanine + ATP <-> PROTON cy + UDP-N-acetylmuramoyl-L-alanyl-D-glutamyl-meso-2,6-diaminopimeloyl-D-alanyl-D-alanine + Phosphate + ADP in the cytosol. _UDP_NACMURALGLDAPAALIG_RXN_Deae, encoded by G185E-6365 or EG10622.
- UDP-N-acetylmuramoyl-L-alanyl-D-glutamyl-meso-2,6-diaminopimeloyl-D-alanyl-D-alanine + (2Z,6Z,10Z,14Z,18Z,22Z,26Z,30Z,34E,38E)-3,7,11,15,19,23,27,31,35,39,43-undecamethyltetratetraconta-2,6,10,14,18,22,26,30,34,38,42-undecaen-1-yl phosphate <-> Undecaprenyl-diphospho-N-acetylmuramoyl-L-alanyl-D-glutamyl-meso-2,6-diaminopimeloyl-D-alanyl-D-alanine + UMP in the cytosol. _PHOSNACMURPENTATRANS_RXN_Deae, encoded by EG10604.
- Undecaprenyl-diphospho-N-acetylmuramoyl-L-alanyl-D-glutamyl-meso-2,6-diaminopimeloyl-D-alanyl-D-alanine + UDP-N-acetyl-D-glucosamine <-> PROTON cy + C6 + UDP in the cytosol. _NACGLCTRANS_RXN_Deae, encoded by EG10623.
- (4S)-4,6-Dihydroxy-2,5-dioxohexanoate + NADH + PROTON cy <-> 2-Dehydro-3-deoxy-D-gluconate + NAD+ in the cytosol. _111127_RXN_Deae, encoded by G-12012 or G-43934 or G-44176 or EG12361.
- DUMP + 5,10-Methylenetetrahydrofolate + NADPH + PROTON cy -> NADP+ + 5,6,7,8-Tetrahydrofolate + DTMP in the cytosol. _RXN_8850_Deae, encoded by G-12103 or G-12110 or G-12111 or G185E-7003.
- ATP + DTMP <-> ADP + DTDP in the cytosol. _DTMPKI_RXN_Deae, encoded by G185E-7521 or AT5G59440 or HS09745 or YJR057W or EG12302.
- DTDP + ATP <-> DTTP + ADP in the cytosol. _DTDPKIN_RXN_Deae, encoded by HS04463 or HS00300 or G-12119 or AT4G09320 or YKL067W or EG10650 or EG10032.
- 9.84175e-06 DATP + 9.84175e-06 DTTP + 1.12544e-05 DCTP + 1.17544e-05 DGTP -> DNA in the cytosol. _BM_DNA_Deae, no gene assigned.
- PROTON cy + L-2,4-Diaminobutanoate -> 1,3-DIAMINOPROPANE + CO2 in the cytosol. _41186_RXN_Deae, encoded by G-11912 or G-9 or G-12135 or G-58272.
- L-Aspartate 4-semialdehyde + 1,3-DIAMINOPROPANE + NADPH + PROTON cy -> (2S)-2-ammonio-4-[(3-ammoniopropyl)ammonio]butanoate + NADP+ + H2O in the cytosol. _RXN_11565_Deae, encoded by G-12133 or G-55123.
- PROTON cy + (2S)-2-ammonio-4-[(3-ammoniopropyl)ammonio]butanoate -> 1,7-diamino-4-azaheptane + CO2 in the cytosol. _RXN_9380_Deae, encoded by G-10629 or G-12134 or G-12136.
- 7-cyano-7-carbaguanine + 2 NADPH + 3 PROTON cy <-> 7-aminomethyl-7-deazaguanine + 2 NADP+ in the cytosol. _RXN0_4022_Deae, encoded by G7452.
- Guanine34-in-tRNAs + 7-aminomethyl-7-deazaguanine <-> a 7-aminomethyl-7-deazaguanine at position 34 of a tRNA containing GUN anticodon + Guanine in the cytosol. _RXN0_1321_Deae, encoded by G12WB-2962 or EG10996.
- 7-deaza-7-carboxyguanine + Ammonia + ATP <-> PROTON cy + 7-cyano-7-carbaguanine + ADP + Phosphate + H2O in the cytosol. _RXN_12093_Deae, encoded by BSU13720 or G6245.
- PROTON cy + 6-carboxy-5,6,7,8-tetrahydropterin -> 7-deaza-7-carboxyguanine + Ammonia in the cytosol. _RXN0_6575_Deae, encoded by BSU13740.
- PROTON cy + 3-Octaprenyl-4-hydroxybenzoate -> 2-Octaprenylphenol + CO2 in the cytosol. _3_OCTAPRENYL_4_OHBENZOATE_DECARBOX_RXN_Deae, encoded by G-44163 or EG11396.
- 2-Octaprenylphenol + O2 + NADPH + PROTON cy -> 2-Octaprenyl-6-hydroxyphenol + H2O + NADP+ in the cytosol. _2_OCTAPRENYLPHENOL_HYDROX_RXN_Deae, encoded by G-55024 or EG11333.
- Thi-S + ATP + PROTON cy <-> Adenylated-ThiS-Proteins + Diphosphate in the cytosol. _RXN_9789_Deae, encoded by BSU11700 or EG11587.
- Adenylated-ThiS-Proteins + 2 Reduced ferredoxin + Sulfurylated-ThiI -> AMP + 2 Oxidized ferredoxin + Sulfur-Carrier-Proteins-ThiI + Thiocarboxyadenylated-ThiS-Proteins in the cytosol. _RXN_9788_Deae, encoded by G6238 or EG11587.
- L-Cysteine-Desulfurase-persulfide + Sulfur-Carrier-Proteins-ThiI -> Cysteine-Desulfurase-L-cysteine + Sulfurylated-ThiI in the cytosol. _RXN_14382_Deae, encoded by G7325.
- L-Cysteine + Cysteine-Desulfurase-L-cysteine <-> L-Alanine + L-Cysteine-Desulfurase-persulfide in the cytosol. _RXN0_308_Deae, encoded by HS01304 or BSU29590 or G-55020 or G7325.
- TRNA(Ala) + L-Alanine + ATP <-> L-Alanyl-tRNA(Ala) + Diphosphate + AMP in the cytosol. _ALANINE__TRNA_LIGASE_RXN_Deae, encoded by EG10034.
- L-Glutamate + Pyruvate <-> 2-Oxoglutarate + L-Alanine in the cytosol. _ALANINE_AMINOTRANSFERASE_RXN_Deae, encoded by G-9184 or AT1G70580 or AT1G23310 or G-15380 or HS09332 or HS09610 or G7242 or G7184 or G0-9281.
- L-Glutamate + 3-Methyl-2-oxobutanoate <-> L-Valine + 2-Oxoglutarate in the cytosol. _BRANCHED_CHAINAMINOTRANSFERVAL_RXN_Deae, encoded by G-9096 or YHR208W or G-9241 or EG10497.
- 2-oxo-3-phenylpropanoate + L-Glutamate <-> L-Phenylalanine + 2-Oxoglutarate in the cytosol. _RXN_10814_Deae, encoded by G-11507 or G-17922 or G-17921 or YGL202W or G-276 or G-272 or EG11040 or EG10096 or EG10497.
- Oxaloacetate + L-Glutamate <-> 1-deoxy-1-(N6-lysino)-D-fructose + 2-Oxoglutarate in the cytosol. _ASPAMINOTRANS_RXN_Deae, encoded by G-9576 or G-9912 or G-9913 or YLR027C or G-9927 or G-9928 or G-12236 or G-15379 or EG10096.
- 2-Oxoglutarate + L-Glutamine + 2 PROTON cy + 2 Reduced ferredoxin -> 2 L-Glutamate + 2 Oxidized ferredoxin in the cytosol. _GLUTAMATE_SYNTHASE_FERREDOXIN_RXN_Deae, encoded by SYNPCC7942_0890 or AT5G04140.
- Ammonia + L-Glutamate + ATP -> PROTON cy + L-Glutamine + ADP + Phosphate in the cytosol. _GLUTAMINESYN_RXN_Deae, encoded by AT5G37600 or AT1G66200 or AT3G17820 or AT5G16570 or AT5G35630 or YPR035W or HS06066 or G-10006 or G-10248 or SYNPCC7942_2156 or SYNPCC7942_2296 or SYNPCC7942_0169 or G-14574 or EG10383.
- 2 ATP + L-Glutamine + Bicarbonate + H2O -> 2 ADP + Carbamoyl phosphate + L-Glutamate + 2 PROTON cy + Phosphate in the cytosol. _CARBPSYN_RXN_Deae, encoded by EG10135 or EG10134 or YOR303W or YJR109C or YJL130C or BSU15510 or BSU15520 or HS01483 or G-297 or G-296.
- Carbamoyl phosphate + ADP <-> Carbamate + ATP in the cytosol. _RXN_14196_Deae, encoded by G-44130 or G-150.
- Carbamate + 2 PROTON cy -> Ammonia + CO2 in the cytosol. _RXN0_5222_Deae, encoded by G-14985.
- Beta-D-Fructose 6-phosphate + L-Glutamine <-> D-Glucosamine 6-phosphate + L-Glutamate in the cytosol. _L_GLN_FRUCT_6_P_AMINOTRANS_RXN_Deae, encoded by G-10016 or HS09974 or G-10018 or G-12599 or G-12600 or G-14914 or AT3G24090 or G-58748 or EG10382.
- D-Glucosamine 6-phosphate <-> D-Glucosamine 1-phosphate in the cytosol. _54210_RXN_Deae, encoded by EG11553 or G-58750 or G-12601.
- Acetyl-CoA + D-Glucosamine 1-phosphate <-> 1-(N-acetyl-alpha-D-glucosamine) phosphate + CoA + PROTON cy in the cytosol. _231157_RXN_Deae, encoded by G-58749 or EG11198.
- UTP + 1-(N-acetyl-alpha-D-glucosamine) phosphate + PROTON cy <-> UDP-N-acetyl-D-glucosamine + Diphosphate in the cytosol. _NAG1P_URIDYLTRANS_RXN_Deae, encoded by YDL103C or G-10033 or G-14920 or AT2G35020 or G-58749 or EG11198.
- UDP-N-acetyl-D-glucosamine <-> LFTYTUAZOPRMMI-ZYQOOJPVSA-L in the cytosol. _UDPGLCNACEPIM_RXN_Deae, encoded by BSU35660 or G-44666 or G-44682 or EG11451.
- D-Mannose + ATP <-> D-mannopyranose 6-phosphate + ADP + PROTON cy in the cytosol. _MANNKIN_RXN_Deae, encoded by G-9868 or EG11288.
- D-mannopyranose 6-phosphate <-> 1-O-phosphono-alpha-D-mannopyranose in the cytosol. _PHOSMANMUT_RXN_Deae, encoded by G-151 or G-10180 or AT2G45790 or G-43921 or EG10162.
- Beta-D-Fructose 6-phosphate <-> D-mannopyranose 6-phosphate in the cytosol. _MANNPISOM_RXN_Deae, encoded by G-10181 or G-10182 or G-58750 or EG10566.
- 1,5-Anhydro-D-fructose + NADH + PROTON cy <-> (2R,3S,4R,5R)-2-(hydroxymethyl)oxane-3,4,5-triol + NAD+ in the cytosol. _111292_RXN_Deae, encoded by G-12574.
- (2R,3S,4R,5R)-2-(hydroxymethyl)oxane-3,4,5-triol + O2 + FADH2 -> D-Mannose + FAD + H2O in the cytosol. _RXN_13064_Deae, no gene assigned.
- Propanal + NADH + PROTON cy -> 1-Propanol + NAD+ in the cytosol. _RXN_13198_Deae, encoded by STM2052 or G3O-32155.
- Decanoyl CoA + ETF-Oxidized + PROTON cy -> Trans-Dec-2-enoyl-CoA + ETF-Reduced in the cytosol. _RXN_13615_Deae, encoded by G-15308 or HS04089.
- Trans-Dec-2-enoyl-CoA + H2O -> (S)-3-Hydroxydecanoyl-CoA in the cytosol. _RXN_13616_Deae, encoded by G-15310.
- (S)-3-Hydroxydecanoyl-CoA + NAD+ -> 3-Oxodecanoyl-CoA + NADH + PROTON cy in the cytosol. _RXN_12490_Deae, encoded by G-15310.
- 3-Oxodecanoyl-CoA + CoA -> Octanoyl-CoA (n-C8:0CoA) + Acetyl-CoA in the cytosol. _RXN_13617_Deae, encoded by G-15309.
- Succinate + Acetyl-CoA -> Succinyl-CoA + Acetate in the cytosol. _RXN_8807_Deae, encoded by G-10131 or G-10253 or G-15976 or G-17807.
- Succinyl-CoA <-> (R)-Methylmalonyl-CoA in the cytosol. _METHYLMALONYL_COA_MUT_RXN_Deae, encoded by G-9958 or G-9957 or G-10362 or G-10487 or G-10486 or G-15077 or G-15078 or HS07322 or EG11444.
- (R)-Methylmalonyl-CoA <-> (S)-Methylmalonyl-CoA in the cytosol. _METHYLMALONYL_COA_EPIM_RXN_Deae, encoded by G-9956 or G-10485 or G-15072 or HS13124 or G-43891.
- Propanoyl-CoA + Succinate <-> CH3-CH2-COO(-) + Succinyl-CoA in the cytosol. _RXN0_268_Deae, encoded by G-17807 or G7517.
- CoA + CH3-CH2-COO(-) + ATP -> Propanoyl-CoA + Diphosphate + AMP in the cytosol. _PROPIONATE__COA_LIGASE_RXN_Deae, encoded by G-478 or G-10393 or G6200 or EG11448. Closed in the default model.
- Propanoyl-CoA + Phosphate <-> Propanoyl phosphate + CoA in the cytosol. _PTAALT_RXN_Deae, encoded by STM2047 or EG20173.
- ADP + Propanoyl phosphate -> ATP + CH3-CH2-COO(-) in the cytosol. _PROPKIN_RXN_Deae, encoded by STM2057 or EG10027 or EG11172.
- ATP + Propanoyl-CoA + Bicarbonate -> PROTON cy + (S)-Methylmalonyl-CoA + Phosphate + ADP in the cytosol. _PROPIONYL_COA_CARBOXY_RXN_Deae, encoded by G-6602 or G-6601 or G-10361 or G-10360 or G-10369 or G-10368 or G-10367 or G-10474 or G-10475 or G-10476 or G-12553 or G-15070 or G-15071 or HS03736 or HS10893.
- PROTON cy + 2 methylpropanal + NADH <-> Isobutyl alcohol + NAD+ in the cytosol. _RXN_7657_Deae, encoded by YDL168W or YOL086C or YMR303C or YMR083W or YGL256W or YBR145W.
- 3-Methyl-2-oxobutanoate + PROTON cy -> 2 methylpropanal + CO2 in the cytosol. _RXN_7643_Deae, encoded by G-10082 or YGR087C or YLR134W or YLR044C.
- (S)-2-Acetolactate + NADPH + PROTON cy -> (R)-2,3-Dihydroxy-3-methylbutanoate + NADP+ in the cytosol. _ACETOLACTREDUCTOISOM_RXN_Deae, encoded by G-34522 or EG10495.
- (R)-2,3-Dihydroxy-3-methylbutanoate -> 3-Methyl-2-oxobutanoate + H2O in the cytosol. _DIHYDROXYISOVALDEHYDRAT_RXN_Deae, encoded by G-9240 or G-34523 or EG10496.
- 3-Methyl-2-oxobutanoate + Acetyl-CoA + H2O <-> PROTON cy + 3-Carboxy-3-hydroxy-4-methylpentanoate + CoA in the cytosol. _2_ISOPROPYLMALATESYN_RXN_Deae, encoded by EG11226.
- 3-Carboxy-3-hydroxy-4-methylpentanoate <-> 2-Isopropylmaleate + H2O in the cytosol. _3_ISOPROPYLMALISOM_RXN_Deae, encoded by G-9233 or G-9232 or G-10404 or G-10403 or G-14983.
- 2-Isopropylmaleate + H2O <-> 3-Carboxy-2-hydroxy-4-methylpentanoate in the cytosol. _RXN_8991_Deae, encoded by G-9233 or G-9232 or G-10404 or G-10403.
- 3-Carboxy-2-hydroxy-4-methylpentanoate + NAD+ <-> 3-Carboxy-4-methyl-2-oxopentanoate + NADH + PROTON cy in the cytosol. _3_ISOPROPYLMALDEHYDROG_RXN_Deae, encoded by YCL018W or AT5G14200 or G-9234 or G-10405 or G-16018 or G6986 or EG11577.